2015_11_23_fitted_model (marichards/methanococcus): Selenocysteine metabolism
Organism: an organism or community that the file does not name
6 reactions and 4 genes.

reaction | equation | compartment | EC | gene rule | PMID
rxn09249[c0]: Seryl-tRNA synthetase (selenocysteine) | ATP + L-Serine + tRNA(SeCys) <=> PPi + AMP + L-Seryl-tRNA(Sec) | cytosol | 6.1.1.11 | mmp0879 | -
rxn11751[c0]: L-seryl-tRNA(Sec) kinase | ATP + L-Seryl-tRNA(Sec) <=> ADP + O-Phosphoseryl-tRNA(Sec) | cytosol | 2.7.1.- | mmp1490 | -
rxn11752[c0]: O-phosphoseryl-tRNA(Sec) selenium transferase | 3 H+ + Selenophosphate + O-Phosphoseryl-tRNA(Sec) <=> PPi + L-Selenocysteinyl-tRNA(Sec) | cytosol | 2.9.1.- | mmp0595 | -
rxn11950[c0]: rxn11950 | L-Selenocysteinyl-tRNA(Sec) <=> Selenoprotein | cytosol | - | - | -
rxn11571[c0]: Hydrogen selenide:NADP+ oxidoreductase | 3 H2O + 3 NADP + Selenide <=> 3 H+ + 3 NADPH + Selenite | cytosol | 1.8.1.- | mmp0959 | -
rxn07210[c0]: Selenite:NADP+ oxidoreductase | H2O + NADP + Selenite <=> NADPH + Selenate | cytosol | 1.97.1.9 | - | -

Genes: mmp0879, mmp1490, mmp0595, mmp0959